# Other glycan degradation - Escherichia coli O127:H6 E2348/69 (EPEC)
KEGG pathway ecg00511
Organism: Escherichia coli O127:H6 E2348/69 (EPEC) (Prokaryotes > Bacteria > Enterobacteria > Escherichia)
The steps and any description are KEGG's general ones. This genome's genes are matched to them by orthology.
Class: Metabolism > Glycan biosynthesis and metabolism

Genes
- lacZ (E2348C_0299): beta-D-galactosidase [K01190; EC 3.2.1.23]
- ebgA (E2348C_3369): cryptic beta-D-galactosidase, alpha subunit [K12111; EC 3.2.1.23]
- ebgC (E2348C_3370): cryptic beta-D-galactosidase, beta subunit [K12112]
